gapfilled_cpd11462_c0 (C-CoMP-STC/GEM-mit1002): Valine, leucine and isoleucine biosynthesis
Organism: an organism or community that the file does not name
15 reactions and 10 genes.
The model file names no subsystems; reactions are grouped by the subsystem or pathway that their identifiers have in BiGG, VMH, KEGG or MetaCyc, so a group may be only a fragment of its pathway.

- NADP + 2,3-Dihydroxy-3-methylvalerate <=> NADPH + H+ + (R)-3-Hydroxy-3-methyl-2-oxopentanoate in the cytosol. (R)-2,3-Dihydroxy-3-methylpentanoate:NADP+ oxidoreductase (isomerizing) (EC 1.1.1.86), encoded by 3924.
- Pyruvate + L-Valine <=> L-Alanine + 3-Methyl-2-oxobutanoate in the cytosol. L-Valine:pyruvate aminotransferase (EC 2.6.1.66), encoded by 2260.
- H2O + Acetyl-CoA + 3-Methyl-2-oxobutanoate => CoA + H+ + 2-Isopropylmalate in the cytosol. acetyl-CoA:3-methyl-2-oxobutanoate C-acetyltransferase (thioester-hydrolysing, carboxymethyl-forming) (EC 2.3.3.13, 4.1.3.12), encoded by 925.
- 2-Isopropylmalate <=> H2O + 2-Isopropylmaleate in the cytosol. 2-Isopropylmalate hydro-lyase (EC 4.2.1.33), encoded by (922 and 923) or 923 or 922.
- 3-Isopropylmalate <=> H2O + 2-Isopropylmaleate in the cytosol. 3-Isopropylmalate hydro-lyase (EC 4.2.1.33), encoded by (922 and 923) or 923 or 922.
- NAD + 3-Isopropylmalate <=> NADH + H+ + 2-isopropyl-3-oxosuccinate in the cytosol. 3-Isopropylmalate:NAD+ oxidoreductase (EC 1.1.1.85), encoded by 924.
- H+ + 2-isopropyl-3-oxosuccinate => CO2 + 4MOP in the cytosol. 2-Oxo-4-methyl-3-carboxypentanoate decarboxylation, no gene assigned.
- H2O + NAD + L-Isoleucine <=> NADH + NH3 + H+ + 3MOP in the cytosol. L-Isoleucine:NAD+ oxidoreductase(deaminating) (EC 1.4.1.9), encoded by 1120.
- 2,3-Dihydroxy-3-methylvalerate => H2O + 3MOP in the cytosol. (R)-2,3-Dihydroxy-3-methylpentanoate hydro-lyase (EC 4.2.1.9), encoded by 3920.
- NADH + CO2 + 2-Oxobutyrate <=> NAD + D-erythro-3-Methylmalate in the cytosol. (2R,3S)-3-methylmalate:NAD+ oxidoreductase (EC 1.1.1.85), encoded by 924.
- NADP + 2,3-Dihydroxy-isovalerate <=> NADPH + H+ + 2-Oxo-3-hydroxyisovalerate in the cytosol. (R)-2,3-Dihydroxy-3-methylbutanoate:NADP+ oxidoreductase (isomerizing) (EC 1.1.1.86), encoded by 3924.
- Pyruvate + H+ + 2-Oxobutyrate => CO2 + 2-Aceto-2-hydroxybutanoate in the cytosol. pyruvate:2-oxobutanoate acetaldehydetransferase (decarboxylating) (EC 2.2.1.6), encoded by 487 or 488.
- 2 Pyruvate + H+ => CO2 + (2S)-2-hydroxy-2-methyl-3-oxobutanoate in the cytosol. pyruvate:pyruvate acetaldehydetransferase (decarboxylating) (EC 2.2.1.6, 4.1.3.18), no gene assigned.
- H2O + Pyruvate + Acetyl-CoA => CoA + H+ + D-Citramalate in the cytosol. rxn05109 (EC 2.3.1.182), no gene assigned.
- D-Citramalate <=> H2O + Citraconate in the cytosol. (R)-2-Methylmalate hydro-lyase (EC 4.2.1.35), no gene assigned.